Cardiolipin Biosynthesis CL(8:0/14:0/a-15:0/i-24:0) (SMP0674490)

Organism: Rattus norvegicus
Category: Metabolite Pathway / Metabolic
Propagated by homology from SMP0230337

Summary:
Cardiolipin (CL) is an important component of the inner mitochondrial membrane where it constitutes about 20% of the total lipid composition. It is essential for the optimal function of numerous enzymes that are involved in mitochondrial energy metabolism (Wikipedia). Cardiolipin biosynthesis occurs mainly in the mitochondria, but there also exists an alternative synthesis route for CDP-diacylglycerol that takes place in the endoplasmic reticulum. This second route may supplement this pathway. All membrane-localized enzymes are coloured dark green in the image. First, dihydroxyacetone phosphate (or glycerone phosphate) from glycolysis is used by the cytosolic enzyme glycerol-3-phosphate dehydrogenase [NAD(+)] to synthesize sn-glycerol 3-phosphate. Second, the mitochondrial outer membrane enzyme glycerol-3-phosphate acyltransferase esterifies an acyl-group to the sn-1 position of sn-glycerol 3-phosphate to form 1-acyl-sn-glycerol 3-phosphate (lysophosphatidic acid or LPA). Third, the enzyme 1-acyl-sn-glycerol-3-phosphate acyltransferase converts LPA into phosphatidic acid (PA or 1,2-diacyl-sn-glycerol 3-phosphate) by esterifying an acyl-group to the sn-2 position of the glycerol backbone. PA is then transferred to the inner mitochondrial membrane to continue cardiolipin synthesis. Fourth, magnesium-dependent phosphatidate cytidylyltransferase catalyzes the conversion of PA into CDP-diacylglycerol. Fifth, CDP-diacylglycerol--glycerol-3-phosphate 3-phosphatidyltransferase synthesizes phosphatidylglycerophosphate (PGP). Sixth, phosphatidylglycerophosphatase and protein-tyrosine phosphatase dephosphorylates PGP to form phosphatidylglycerol (PG). Last, cardiolipin synthase catalyzes the synthesis of cardiolipin by transferring a phosphatidyl group from a second CDP-diacylglycerol to PG. It requires a divalent metal cation cofactor.

References:
PMID 15057822, PMID 22673903, PMID 15489334, PMID 15632090